Flavonoid, isoflavonoid, and polyphenol metabolism in Helicobacter pylori NQ4053
Subsystem of AGORA2 Helicobacter pylori NQ4053, a genome-scale metabolic model of Helicobacter pylori NQ4053, version 2.01. It holds 13 reactions and 8 genes.
Reactions are grouped by the subsystem they have in other AGORA2 strains.

reaction | equation | compartment | EC | gene rule | PMID
Gamma-Coniceine reductase | gamma-Coniceine + NADPH <=> Coniine + NADP+ | cytoplasm | - | WP_001169299.1 | -
hydroxycinnamoyl-CoA:anthocyanidin 3,5-diglucoside 5-O-glucoside-6-O-hydroxycinnamoyltransferase | Caffeoyl-CoA + Pelargonidin 3,5-di-beta-D-glucoside <=> CoA + H+ + Pelargonidin 3-glucoside 5-caffeoylglucoside | cytoplasm | - | AYS37_RS02995 | -
hydroxycinnamoyl-CoA:anthocyanidin 3,5-diglucoside 5-O-glucoside-6-O-hydroxycinnamoyltransferase | Caffeoyl-CoA + Delphinidin 3,5-diglucoside <=> CoA + Delphinidin 3-glucoside 5-caffoyl-glucoside + H+ | cytoplasm | - | AYS37_RS02995 | -
hydroxycinnamoyl-CoA:anthocyanidin 3,5-diglucoside 5-O-glucoside-6-O-hydroxycinnamoyltransferase | 4-coumaroyl-CoA(4-) + Pelargonidin 3,5-di-beta-D-glucoside <=> Pelargonidin 3-O-beta-D-glucoside 5-O-(6-coumaroyl-beta-D-glucoside) + CoA | cytoplasm | - | AYS37_RS02995 | -
hydroxycinnamoyl-CoA:anthocyanidin 3,5-diglucoside 5-O-glucoside-6-O-hydroxycinnamoyltransferase | 4-coumaroyl-CoA(4-) + Delphinidin 3,5-diglucoside <=> Delphinidin 3-O-beta-D-glucoside 5-O-(6-coumaroyl-beta-D-glucoside) + CoA | cytoplasm | - | AYS37_RS02995 | -
hydroxycinnamoyl-CoA:anthocyanidin 3,5-diglucoside 5-O-glucoside-6-O-hydroxycinnamoyltransferase | Caffeoyl-CoA + Cyanin <=> Cyanidin 3-glucoside 5-caffeoylglucoside + CoA + H+ | cytoplasm | - | AYS37_RS02995 | -
hydroxycinnamoyl-CoA:anthocyanidin 3,5-diglucoside 5-O-glucoside-6-O-hydroxycinnamoyltransferase | 4-coumaroyl-CoA(4-) + Cyanin <=> Cyanidin 3-O-beta-D-glucoside 5-O-(6-coumaroyl-beta-D-glucoside) + CoA | cytoplasm | - | AYS37_RS02995 | -
Malonyl-CoA:anthranilate N-malonyltransferase | anthranilate + Malonyl-CoA <=> CoA + N-Malonylanthranilate | cytoplasm | - | AYS37_RS02725 | -
S-adenosyl-L-methionine:16-methoxy-2,3-dihydro-3-hydroxytabersonine N-methyltransferase | 16-Methoxy-2,3-dihydro-3-hydroxytabersonine + S-Adenosyl-L-methionine <=> S-Adenosyl-L-homocysteine + Deacetoxyvindoline + H+ | cytoplasm | - | AYS37_RS04750 or WP_000062686.1 | -
S-Adenosyl-L-methionine:5,7,4-trihydroxyflavone 4-O-methyltransferase | S-Adenosyl-L-methionine + Apigenin <=> Acacetin + S-Adenosyl-L-homocysteine + H+ | cytoplasm | - | AYS37_RS05200 | -
(R)-mandelate:NAD+ 2-oxidoreductase | NAD+ + (R)-Mandelate <=> Benzoylformate + H+ + NADH | cytoplasm | - | AYS37_RS05975 or WP_000860951.1 | -
(R)-(+)-Citronellal:NAD+ Oxidoreductase | H2O + NAD+ + (R)-(+)-Citronellal <=> Citronellate + 2 H+ + NADH | cytoplasm | - | WP_000860951.1 or AYS37_RS05975 | -
(S)-(-)-Citronellal:NAD+ Oxidoreductase | H2O + NAD+ + (S)-3,7-Dimethyloct-6-enal <=> Citronellate + 2 H+ + NADH | cytoplasm | - | WP_000860951.1 or AYS37_RS05975 | -

Genes: WP_001169299.1, AYS37_RS02995, AYS37_RS02725, AYS37_RS04750, WP_000062686.1, AYS37_RS05975, WP_000860951.1, AYS37_RS05200